# Metabolic pathways - Pseudogulbenkiania sp. NH8B (part 1 of 8)
KEGG pathway pse01100
Organism: Pseudogulbenkiania sp. NH8B (Prokaryotes > Bacteria > Betaproteobacteria > Pseudogulbenkiania)
Genes are placed on KEGG's reference pathway by orthology. The organism may not use every step.
Class: Pathway map

[Fatty acid biosynthesis, elongation (module M00083, complete in this genome)]
1. Acetyl-[acyl-carrier protein] + Malonyl-[acyl-carrier protein] <=> Acetoacetyl-[acp]. Acetyl-[acyl-carrier protein] + Malonyl-[acyl-carrier protein] <=> Acetoacetyl-[acp] + CO2 + Acyl-carrier protein (R04355, EC 2.3.1.179, 2.3.1.41). Catalysed by 3-oxoacyl-[acyl-carrier-protein] synthase I: fabB (NH8B_1258); 3-oxoacyl-[acyl-carrier-protein] synthase II: fabF (NH8B_1263), fabF (NH8B_3235).
2. Acetoacetyl-[acp] <=> (3R)-3-Hydroxybutanoyl-[acyl-carrier protein]. (3R)-3-Hydroxybutanoyl-[acyl-carrier protein] + NADP+ <=> Acetoacetyl-[acp] + NADPH + H+ (R04533, EC 1.1.1.100). Catalysed by 3-oxoacyl-[acyl-carrier protein] reductase: fabG (NH8B_0814), fabG (NH8B_1261), fabG (NH8B_3237).
3. (3R)-3-Hydroxybutanoyl-[acyl-carrier protein] <=> But-2-enoyl-[acyl-carrier protein]. (3R)-3-Hydroxybutanoyl-[acyl-carrier protein] <=> But-2-enoyl-[acyl-carrier protein] + H2O (R04428, EC 4.2.1.59). Catalysed by 3-hydroxyacyl-[acyl-carrier-protein] dehydratase: NH8B_1252, NH8B_1262, NH8B_2558.
4. But-2-enoyl-[acyl-carrier protein] <=> Butyryl-[acp]. Butyryl-[acp] + NAD+ <=> But-2-enoyl-[acyl-carrier protein] + NADH + H+ (R04429, EC 1.3.1.9). Catalysed by enoyl-[acyl-carrier protein] reductase I: NH8B_0723, NH8B_3029. Alternatively: Butyryl-[acp] + NADP+ <=> But-2-enoyl-[acyl-carrier protein] + NADPH + H+ (R04430, EC 1.3.1.10). Catalysed by enoyl-[acyl-carrier protein] reductase I: NH8B_0723, NH8B_3029.
5. Butyryl-[acp] + Malonyl-[acyl-carrier protein] <=> 3-Oxohexanoyl-[acp]. Butyryl-[acp] + Malonyl-[acyl-carrier protein] <=> 3-Oxohexanoyl-[acp] + CO2 + Acyl-carrier protein (R04952, EC 2.3.1.179, 2.3.1.41). Catalysed by 3-oxoacyl-[acyl-carrier-protein] synthase I: fabB; 3-oxoacyl-[acyl-carrier-protein] synthase II: fabF.
6. 3-Oxohexanoyl-[acp] <=> (3R)-3-Hydroxyhexanoyl-[acyl-carrier protein]. (3R)-3-Hydroxyhexanoyl-[acyl-carrier protein] + NADP+ <=> 3-Oxohexanoyl-[acp] + NADPH + H+ (R04953, EC 1.1.1.100). Catalysed by 3-oxoacyl-[acyl-carrier protein] reductase: fabG.
7. (3R)-3-Hydroxyhexanoyl-[acyl-carrier protein] <=> trans-Hex-2-enoyl-[acp]. (3R)-3-Hydroxyhexanoyl-[acyl-carrier protein] <=> trans-Hex-2-enoyl-[acp] + H2O (R04954, EC 4.2.1.59). Catalysed by 3-hydroxyacyl-[acyl-carrier-protein] dehydratase: NH8B_1252, NH8B_1262, NH8B_2558.
8. trans-Hex-2-enoyl-[acp] <=> Hexanoyl-[acp]. Hexanoyl-[acp] + NAD+ <=> trans-Hex-2-enoyl-[acp] + NADH + H+ (R04955, EC 1.3.1.9). Catalysed by enoyl-[acyl-carrier protein] reductase I: NH8B_0723, NH8B_3029. Alternatively: Hexanoyl-[acp] + NADP+ <=> trans-Hex-2-enoyl-[acp] + NADPH + H+ (R04956, EC 1.3.1.10). Catalysed by enoyl-[acyl-carrier protein] reductase I: NH8B_0723, NH8B_3029.
9. Hexanoyl-[acp] + Malonyl-[acyl-carrier protein] <=> 3-Oxooctanoyl-[acp]. Hexanoyl-[acp] + Malonyl-[acyl-carrier protein] <=> 3-Oxooctanoyl-[acp] + CO2 + Acyl-carrier protein (R04957, EC 2.3.1.179, 2.3.1.41). Catalysed by 3-oxoacyl-[acyl-carrier-protein] synthase I: fabB; 3-oxoacyl-[acyl-carrier-protein] synthase II: fabF.
10. 3-Oxooctanoyl-[acp] <=> (3R)-3-Hydroxyoctanoyl-[acyl-carrier protein]. (3R)-3-Hydroxyoctanoyl-[acyl-carrier protein] + NADP+ <=> 3-Oxooctanoyl-[acp] + NADPH + H+ (R04536, EC 1.1.1.100). Catalysed by 3-oxoacyl-[acyl-carrier protein] reductase: fabG.
11. (3R)-3-Hydroxyoctanoyl-[acyl-carrier protein] <=> trans-Oct-2-enoyl-[acp]. (3R)-3-Hydroxyoctanoyl-[acyl-carrier protein] <=> trans-Oct-2-enoyl-[acp] + H2O (R04537, EC 4.2.1.59). Catalysed by 3-hydroxyacyl-[acyl-carrier-protein] dehydratase: NH8B_1252, NH8B_1262, NH8B_2558.
12. trans-Oct-2-enoyl-[acp] <=> Octanoyl-[acp]. Octanoyl-[acp] + NAD+ <=> trans-Oct-2-enoyl-[acp] + NADH + H+ (R04958, EC 1.3.1.9). Catalysed by enoyl-[acyl-carrier protein] reductase I: NH8B_0723, NH8B_3029. Alternatively: Octanoyl-[acp] + NADP+ <=> trans-Oct-2-enoyl-[acp] + NADPH + H+ (R04959, EC 1.3.1.10). Catalysed by enoyl-[acyl-carrier protein] reductase I: NH8B_0723, NH8B_3029.
13. Octanoyl-[acp] + Malonyl-[acyl-carrier protein] <=> 3-Oxodecanoyl-[acp]. Octanoyl-[acp] + Malonyl-[acyl-carrier protein] <=> 3-Oxodecanoyl-[acp] + CO2 + Acyl-carrier protein (R04960, EC 2.3.1.179, 2.3.1.41). Catalysed by 3-oxoacyl-[acyl-carrier-protein] synthase I: fabB; 3-oxoacyl-[acyl-carrier-protein] synthase II: fabF.
14. 3-Oxodecanoyl-[acp] <=> (3R)-3-Hydroxydecanoyl-[acyl-carrier protein]. (3R)-3-Hydroxydecanoyl-[acyl-carrier protein] + NADP+ <=> 3-Oxodecanoyl-[acp] + NADPH (R04534, EC 1.1.1.100). Catalysed by 3-oxoacyl-[acyl-carrier protein] reductase: fabG.
15. (3R)-3-Hydroxydecanoyl-[acyl-carrier protein] <=> trans-Dec-2-enoyl-[acp]. (3R)-3-Hydroxydecanoyl-[acyl-carrier protein] <=> trans-Dec-2-enoyl-[acp] + H2O (R04535, EC 4.2.1.59). Catalysed by 3-hydroxyacyl-[acyl-carrier-protein] dehydratase: NH8B_1252, NH8B_1262, NH8B_2558.
16. trans-Dec-2-enoyl-[acp] <=> Decanoyl-[acp]. Decanoyl-[acp] + NAD+ <=> trans-Dec-2-enoyl-[acp] + NADH + H+ (R04961, EC 1.3.1.9). Catalysed by enoyl-[acyl-carrier protein] reductase I: NH8B_0723, NH8B_3029. Alternatively: Decanoyl-[acp] + NADP+ <=> trans-Dec-2-enoyl-[acp] + NADPH + H+ (R04962, EC 1.3.1.10). Catalysed by enoyl-[acyl-carrier protein] reductase I: NH8B_0723, NH8B_3029.
17. Decanoyl-[acp] + Malonyl-[acyl-carrier protein] <=> 3-Oxododecanoyl-[acp]. Decanoyl-[acp] + Malonyl-[acyl-carrier protein] <=> 3-Oxododecanoyl-[acp] + CO2 + Acyl-carrier protein (R04963, EC 2.3.1.179, 2.3.1.41). Catalysed by 3-oxoacyl-[acyl-carrier-protein] synthase I: fabB; 3-oxoacyl-[acyl-carrier-protein] synthase II: fabF.
18. 3-Oxododecanoyl-[acp] <=> (3R)-3-Hydroxydodecanoyl-[acyl-carrier protein]. (3R)-3-Hydroxydodecanoyl-[acyl-carrier protein] + NADP+ <=> 3-Oxododecanoyl-[acp] + NADPH + H+ (R04964, EC 1.1.1.100). Catalysed by 3-oxoacyl-[acyl-carrier protein] reductase: fabG.
19. (3R)-3-Hydroxydodecanoyl-[acyl-carrier protein] <=> trans-Dodec-2-enoyl-[acp]. (3R)-3-Hydroxydodecanoyl-[acyl-carrier protein] <=> trans-Dodec-2-enoyl-[acp] + H2O (R04965, EC 4.2.1.59). Catalysed by 3-hydroxyacyl-[acyl-carrier-protein] dehydratase: NH8B_1252, NH8B_1262, NH8B_2558.
20. trans-Dodec-2-enoyl-[acp] <=> Dodecanoyl-[acyl-carrier protein]. Dodecanoyl-[acyl-carrier protein] + NAD+ <=> trans-Dodec-2-enoyl-[acp] + NADH + H+ (R04724, EC 1.3.1.9). Catalysed by enoyl-[acyl-carrier protein] reductase I: NH8B_0723, NH8B_3029. Alternatively: Dodecanoyl-[acyl-carrier protein] + NADP+ <=> trans-Dodec-2-enoyl-[acp] + NADPH + H+ (R04725, EC 1.3.1.10). Catalysed by enoyl-[acyl-carrier protein] reductase I: NH8B_0723, NH8B_3029.
21. Dodecanoyl-[acyl-carrier protein] + Malonyl-[acyl-carrier protein] <=> 3-Oxotetradecanoyl-[acp]. Dodecanoyl-[acyl-carrier protein] + Malonyl-[acyl-carrier protein] <=> 3-Oxotetradecanoyl-[acp] + CO2 + Acyl-carrier protein (R04726, EC 2.3.1.179, 2.3.1.41). Catalysed by 3-oxoacyl-[acyl-carrier-protein] synthase I: fabB; 3-oxoacyl-[acyl-carrier-protein] synthase II: fabF.
22. 3-Oxotetradecanoyl-[acp] <=> (3R)-3-Hydroxytetradecanoyl-[acyl-carrier protein]. (3R)-3-Hydroxytetradecanoyl-[acyl-carrier protein] + NADP+ <=> 3-Oxotetradecanoyl-[acp] + NADPH + H+ (R04566, EC 1.1.1.100). Catalysed by 3-oxoacyl-[acyl-carrier protein] reductase: fabG.
23. (3R)-3-Hydroxytetradecanoyl-[acyl-carrier protein] <=> trans-Tetradec-2-enoyl-[acp]. (3R)-3-Hydroxytetradecanoyl-[acyl-carrier protein] <=> trans-Tetradec-2-enoyl-[acp] + H2O (R04568, EC 4.2.1.59). Catalysed by 3-hydroxyacyl-[acyl-carrier-protein] dehydratase: NH8B_1252, NH8B_1262, NH8B_2558.
24. trans-Tetradec-2-enoyl-[acp] <=> Tetradecanoyl-[acp]. Tetradecanoyl-[acp] + NAD+ <=> trans-Tetradec-2-enoyl-[acp] + NADH + H+ (R04966, EC 1.3.1.9). Catalysed by enoyl-[acyl-carrier protein] reductase I: NH8B_0723, NH8B_3029. Alternatively: Tetradecanoyl-[acp] + NADP+ <=> trans-Tetradec-2-enoyl-[acp] + NADPH + H+ (R04967, EC 1.3.1.10). Catalysed by enoyl-[acyl-carrier protein] reductase I: NH8B_0723, NH8B_3029.
25. Tetradecanoyl-[acp] + Malonyl-[acyl-carrier protein] <=> 3-Oxohexadecanoyl-[acp]. Tetradecanoyl-[acp] + Malonyl-[acyl-carrier protein] <=> 3-Oxohexadecanoyl-[acp] + CO2 + Acyl-carrier protein (R04968, EC 2.3.1.179, 2.3.1.41). Catalysed by 3-oxoacyl-[acyl-carrier-protein] synthase I: fabB; 3-oxoacyl-[acyl-carrier-protein] synthase II: fabF.
26. 3-Oxohexadecanoyl-[acp] <=> (3R)-3-Hydroxypalmitoyl-[acyl-carrier protein]. (3R)-3-Hydroxypalmitoyl-[acyl-carrier protein] + NADP+ <=> 3-Oxohexadecanoyl-[acp] + NADPH + H+ (R04543, EC 1.1.1.100). Catalysed by 3-oxoacyl-[acyl-carrier protein] reductase: fabG.
27. (3R)-3-Hydroxypalmitoyl-[acyl-carrier protein] <=> trans-Hexadec-2-enoyl-[acp]. (3R)-3-Hydroxypalmitoyl-[acyl-carrier protein] <=> trans-Hexadec-2-enoyl-[acp] + H2O (R04544, EC 4.2.1.59). Catalysed by 3-hydroxyacyl-[acyl-carrier-protein] dehydratase: NH8B_1252, NH8B_1262, NH8B_2558.
28. trans-Hexadec-2-enoyl-[acp] <=> Hexadecanoyl-[acp]. Hexadecanoyl-[acp] + NAD+ <=> trans-Hexadec-2-enoyl-[acp] + NADH + H+ (R04969, EC 1.3.1.9). Catalysed by enoyl-[acyl-carrier protein] reductase I: NH8B_0723, NH8B_3029. Alternatively: Hexadecanoyl-[acp] + NADP+ <=> trans-Hexadec-2-enoyl-[acp] + NADPH + H+ (R04970, EC 1.3.1.10). Catalysed by enoyl-[acyl-carrier protein] reductase I: NH8B_0723, NH8B_3029.

[Tetrahydrofolate biosynthesis, GTP => THF (module M00126, complete in this genome)]
1. GTP <=> Formamidopyrimidine nucleoside triphosphate. GTP + H2O <=> Formamidopyrimidine nucleoside triphosphate (R00428, EC 3.5.4.16). Catalysed by GTP cyclohydrolase IB: NH8B_2775.
2. Formamidopyrimidine nucleoside triphosphate <=> 2,5-Diaminopyrimidine nucleoside triphosphate. Formamidopyrimidine nucleoside triphosphate + H2O <=> 2,5-Diaminopyrimidine nucleoside triphosphate + Formate (R05046, EC 3.5.4.16). Catalysed by GTP cyclohydrolase IB: NH8B_2775.
3. 2,5-Diaminopyrimidine nucleoside triphosphate <=> 2,5-Diamino-6-(5'-triphosphoryl-3',4'-trihydroxy-2'-oxopentyl)-amino-4-oxopyrimidine (R05048, EC 3.5.4.16). Catalysed by GTP cyclohydrolase IB: NH8B_2775.
4. 2,5-Diamino-6-(5'-triphosphoryl-3',4'-trihydroxy-2'-oxopentyl)-amino-4-oxopyrimidine <=> 7,8-Dihydroneopterin 3'-triphosphate. 7,8-Dihydroneopterin 3'-triphosphate + H2O <=> 2,5-Diamino-6-(5'-triphosphoryl-3',4'-trihydroxy-2'-oxopentyl)-amino-4-oxopyrimidine (R04639, EC 3.5.4.16). Catalysed by GTP cyclohydrolase IB: NH8B_2775.
5. 7,8-Dihydroneopterin 3'-triphosphate <=> Dihydroneopterin phosphate. 7,8-Dihydroneopterin 3'-triphosphate + H2O <=> Dihydroneopterin phosphate + Diphosphate (R04638, EC 3.6.1.67). Catalysed by dihydroneopterin triphosphate diphosphatase: NH8B_3062.
6. Dihydroneopterin phosphate <=> 7,8-Dihydroneopterin. Reaction R04621. No gene is listed for this step.
Alternative to steps 5-6: 7,8-Dihydroneopterin 3'-triphosphate <=> 7,8-Dihydroneopterin. 7,8-Dihydroneopterin 3'-triphosphate + 3 H2O <=> 7,8-Dihydroneopterin + 3 Orthophosphate (R04620, EC 3.1.3.1). Catalysed by alkaline phosphatase D: NH8B_1878.
7. 7,8-Dihydroneopterin <=> 6-(Hydroxymethyl)-7,8-dihydropterin. 7,8-Dihydroneopterin <=> Glycolaldehyde + 6-(Hydroxymethyl)-7,8-dihydropterin (R03504, EC 4.1.2.25). Catalysed by 7,8-dihydroneopterin aldolase/epimerase/oxygenase: NH8B_0658, NH8B_1348.
8. 6-(Hydroxymethyl)-7,8-dihydropterin <=> 6-Hydroxymethyl-7,8-dihydropterin diphosphate. ATP + 6-(Hydroxymethyl)-7,8-dihydropterin <=> AMP + 6-Hydroxymethyl-7,8-dihydropterin diphosphate (R03503, EC 2.7.6.3). Catalysed by 2-amino-4-hydroxy-6-hydroxymethyldihydropteridine diphosphokinase: NH8B_3011.
9. From the product of step 7: 6-(Hydroxymethyl)-7,8-dihydropterin <=> Dihydropteroate. 6-(Hydroxymethyl)-7,8-dihydropterin + 4-Aminobenzoate <=> Dihydropteroate + H2O (R03066, EC 2.5.1.15). Catalysed by dihydropteroate synthase: NH8B_3491.
10. From the product of step 8: 6-Hydroxymethyl-7,8-dihydropterin diphosphate <=> Dihydropteroate. 6-Hydroxymethyl-7,8-dihydropterin diphosphate + 4-Aminobenzoate <=> Diphosphate + Dihydropteroate (R03067, EC 2.5.1.15). Catalysed by dihydropteroate synthase: NH8B_3491.
11. Dihydropteroate <=> Dihydrofolate. ATP + Dihydropteroate + L-Glutamate <=> ADP + Orthophosphate + Dihydrofolate (R02237, EC 6.3.2.12, 6.3.2.17). Catalysed by dihydrofolate synthase / folylpolyglutamate synthase: NH8B_2640.
12. Dihydrofolate <=> Tetrahydrofolate. Tetrahydrofolate + NAD+ <=> Dihydrofolate + NADH + H+ (R00936, EC 1.5.1.3). Catalysed by dihydrofolate reductase: NH8B_3270. Alternatively: Tetrahydrofolate + NADP+ <=> Dihydrofolate + NADPH + H+ (R00939, EC 1.5.1.3). Catalysed by dihydrofolate reductase: NH8B_3270.

[Citrate cycle (TCA cycle, Krebs cycle) (module M00009, complete in this genome)]
1. Acetyl-CoA + Oxaloacetate <=> Citrate. Citrate + CoA <=> Acetyl-CoA + H2O + Oxaloacetate (R00351, EC 2.3.3.1, 2.3.3.5). Catalysed by citrate synthase: NH8B_1011; 2-methylcitrate synthase: NH8B_1569.
2. Citrate <=> Isocitrate. Citrate <=> cis-Aconitate + H2O (R01325, EC 4.2.1.3). Catalysed by aconitate hydratase: acnA (NH8B_2432); aconitate hydratase 2 / 2-methylisocitrate dehydratase: acnB (NH8B_2430). Then: Isocitrate <=> cis-Aconitate + H2O (R01900, EC 4.2.1.3). Catalysed by aconitate hydratase: acnA; aconitate hydratase 2 / 2-methylisocitrate dehydratase: acnB. Alternatively: Citrate <=> Isocitrate (R01324, EC 4.2.1.3). Catalysed by aconitate hydratase: acnA; aconitate hydratase 2 / 2-methylisocitrate dehydratase: acnB.
3. Isocitrate <=> 2-Oxoglutarate. Isocitrate + NADP+ <=> Oxalosuccinate + NADPH + H+ (R01899, EC 1.1.1.42). Catalysed by isocitrate dehydrogenase: NH8B_0679, NH8B_0680. Then: Oxalosuccinate <=> 2-Oxoglutarate + CO2 (R00268, EC 1.1.1.42). Catalysed by isocitrate dehydrogenase: NH8B_0679, NH8B_0680. Alternatively: Isocitrate + NADP+ <=> 2-Oxoglutarate + CO2 + NADPH + H+ (R00267, EC 1.1.1.42). Catalysed by isocitrate dehydrogenase: NH8B_0679, NH8B_0680.
4. 2-Oxoglutarate + Enzyme N6-(lipoyl)lysine => [Dihydrolipoyllysine-residue succinyltransferase] S-succinyldihydrolipoyllysine. 2-Oxoglutarate + Thiamin diphosphate <=> 3-Carboxy-1-hydroxypropyl-ThPP + CO2 (R00621, EC 1.2.4.2). Catalysed by 2-oxoglutarate dehydrogenase E1 component: NH8B_1012. Then: 3-Carboxy-1-hydroxypropyl-ThPP + Enzyme N6-(lipoyl)lysine <=> [Dihydrolipoyllysine-residue succinyltransferase] S-succinyldihydrolipoyllysine + Thiamin diphosphate (R03316, EC 1.2.4.2). Catalysed by 2-oxoglutarate dehydrogenase E1 component: NH8B_1012. Alternatively: 2-Oxoglutarate + Enzyme N6-(lipoyl)lysine <=> [Dihydrolipoyllysine-residue succinyltransferase] S-succinyldihydrolipoyllysine + CO2 (R01700, EC 1.2.4.2). Catalysed by 2-oxoglutarate dehydrogenase E1 component: NH8B_1012.
5. [Dihydrolipoyllysine-residue succinyltransferase] S-succinyldihydrolipoyllysine => Succinyl-CoA + Enzyme N6-(dihydrolipoyl)lysine. Succinyl-CoA + Enzyme N6-(dihydrolipoyl)lysine <=> CoA + [Dihydrolipoyllysine-residue succinyltransferase] S-succinyldihydrolipoyllysine (R02570, EC 2.3.1.61). Catalysed by 2-oxoglutarate dehydrogenase E2 component (dihydrolipoamide succinyltransferase): NH8B_1013.
6. Enzyme N6-(dihydrolipoyl)lysine <=> Enzyme N6-(lipoyl)lysine. Enzyme N6-(dihydrolipoyl)lysine + NAD+ <=> Enzyme N6-(lipoyl)lysine + NADH + H+ (R07618, EC 1.8.1.4). Catalysed by dihydrolipoyl dehydrogenase: NH8B_1014, NH8B_2292, NH8B_3878.
7. Succinyl-CoA <=> Succinate. ATP + Succinate + CoA <=> ADP + Orthophosphate + Succinyl-CoA (R00405, EC 6.2.1.5). Catalysed by succinyl-CoA synthetase alpha subunit: NH8B_1016; succinyl-CoA synthetase beta subunit: NH8B_1015. Alternatively: Succinyl-CoA + Acetate <=> Acetyl-CoA + Succinate (R10343, EC 2.8.3.18). Catalysed by succinyl-CoA:acetate CoA-transferase: ach (NH8B_3318).
8. Succinate <=> Fumarate. Quinone + Succinate <=> Hydroquinone + Fumarate (R02164, EC 1.3.5.1). Catalysed by succinate dehydrogenase flavoprotein subunit: NH8B_1008; succinate dehydrogenase iron-sulfur subunit: NH8B_1009; succinate dehydrogenase cytochrome b subunit: NH8B_1006; succinate dehydrogenase membrane anchor subunit: NH8B_1007.
9. Fumarate <=> (S)-Malate. (S)-Malate <=> Fumarate + H2O (R01082, EC 4.2.1.2). Catalysed by fumarate hydratase, class I: fumA (NH8B_0895); fumarate hydratase, class II: fumC (NH8B_0894).
10. (S)-Malate <=> Oxaloacetate. (S)-Malate + NAD+ <=> Oxaloacetate + NADH + H+ (R00342, EC 1.1.1.37). Catalysed by malate dehydrogenase: NH8B_1004.

[Valine/isoleucine biosynthesis, pyruvate => valine / 2-oxobutanoate => isoleucine (module M00019, complete in this genome)]
1. Pyruvate <=> (S)-2-Acetolactate. (S)-2-Acetolactate + CO2 <=> 2 Pyruvate (R00226, EC 2.2.1.6). Catalysed by acetolactate synthase I/II/III large subunit: NH8B_1850, NH8B_3853; acetolactate synthase I/III small subunit: NH8B_3852.
2. (S)-2-Acetolactate <=> 3-Hydroxy-3-methyl-2-oxobutanoic acid (R05071, EC 1.1.1.86). Catalysed by ketol-acid reductoisomerase: NH8B_3851.
3. 3-Hydroxy-3-methyl-2-oxobutanoic acid => (R)-2,3-Dihydroxy-3-methylbutanoate. (R)-2,3-Dihydroxy-3-methylbutanoate + NADP+ <=> 3-Hydroxy-3-methyl-2-oxobutanoic acid + NADPH + H+ (R04440, EC 1.1.1.86). Catalysed by ketol-acid reductoisomerase: NH8B_3851.
Alternative to steps 2-3: (S)-2-Acetolactate => (R)-2,3-Dihydroxy-3-methylbutanoate. (R)-2,3-Dihydroxy-3-methylbutanoate + NADP+ <=> (S)-2-Acetolactate + NADPH + H+ (R04439, EC 1.1.1.86). Catalysed by ketol-acid reductoisomerase: NH8B_3851.
4. (R)-2,3-Dihydroxy-3-methylbutanoate <=> 3-Methyl-2-oxobutanoic acid. (R)-2,3-Dihydroxy-3-methylbutanoate <=> 3-Methyl-2-oxobutanoic acid + H2O (R04441, EC 4.2.1.9). Catalysed by dihydroxy-acid dehydratase: NH8B_1095.
5. 3-Methyl-2-oxobutanoic acid <=> L-Valine. L-Valine + 2-Oxoglutarate <=> 3-Methyl-2-oxobutanoic acid + L-Glutamate (R01214, EC 2.6.1.42). Catalysed by branched-chain amino acid aminotransferase: ilvE (NH8B_1741).
6. New starting compound: 2-Oxobutanoate <=> (S)-2-Aceto-2-hydroxybutanoate. Pyruvate + 2-Oxobutanoate <=> (S)-2-Aceto-2-hydroxybutanoate + CO2 (R08648, EC 2.2.1.6). Catalysed by acetolactate synthase I/II/III large subunit: NH8B_1850, NH8B_3853; acetolactate synthase I/III small subunit: NH8B_3852.
7. (S)-2-Aceto-2-hydroxybutanoate <=> (R)-3-Hydroxy-3-methyl-2-oxopentanoate (R05069, EC 1.1.1.86). Catalysed by ketol-acid reductoisomerase: NH8B_3851.
8. (R)-3-Hydroxy-3-methyl-2-oxopentanoate => (R)-2,3-Dihydroxy-3-methylpentanoate. (R)-2,3-Dihydroxy-3-methylpentanoate + NADP+ <=> (R)-3-Hydroxy-3-methyl-2-oxopentanoate + NADPH + H+ (R05068, EC 1.1.1.86). Catalysed by ketol-acid reductoisomerase: NH8B_3851.
9. (R)-2,3-Dihydroxy-3-methylpentanoate <=> (S)-3-Methyl-2-oxopentanoic acid. (R)-2,3-Dihydroxy-3-methylpentanoate <=> (S)-3-Methyl-2-oxopentanoic acid + H2O (R05070, EC 4.2.1.9). Catalysed by dihydroxy-acid dehydratase: NH8B_1095.
10. (S)-3-Methyl-2-oxopentanoic acid <=> L-Isoleucine. L-Isoleucine + 2-Oxoglutarate <=> (S)-3-Methyl-2-oxopentanoic acid + L-Glutamate (R02199, EC 2.6.1.42). Catalysed by branched-chain amino acid aminotransferase: ilvE.

[De novo purine biosynthesis, PRPP + glutamine => IMP (module M00048, complete in this genome)]
1. 5-Phospho-alpha-D-ribose 1-diphosphate + L-Glutamine <=> 5-Phosphoribosylamine. 5-Phosphoribosylamine + Diphosphate + L-Glutamate <=> L-Glutamine + 5-Phospho-alpha-D-ribose 1-diphosphate + H2O (R01072, EC 2.4.2.14). Catalysed by amidophosphoribosyltransferase: NH8B_2637.
2. 5-Phosphoribosylamine <=> 5'-Phosphoribosylglycinamide. ATP + 5-Phosphoribosylamine + Glycine <=> ADP + Orthophosphate + 5'-Phosphoribosylglycinamide (R04144, EC 6.3.4.13). Catalysed by phosphoribosylamine---glycine ligase: NH8B_3869.
3. 5'-Phosphoribosylglycinamide <=> 5'-Phosphoribosyl-N-formylglycinamide. 10-Formyltetrahydrofolate + 5'-Phosphoribosylglycinamide <=> Tetrahydrofolate + 5'-Phosphoribosyl-N-formylglycinamide (R04325, EC 2.1.2.2). Catalysed by phosphoribosylglycinamide formyltransferase 1: purN (NH8B_0781).
4. 5'-Phosphoribosyl-N-formylglycinamide <=> 2-(Formamido)-N1-(5'-phosphoribosyl)acetamidine. ATP + 5'-Phosphoribosyl-N-formylglycinamide + L-Glutamine + H2O <=> ADP + Orthophosphate + 2-(Formamido)-N1-(5'-phosphoribosyl)acetamidine + L-Glutamate (R04463, EC 6.3.5.3). Catalysed by phosphoribosylformylglycinamidine synthase: NH8B_1928.
5. 2-(Formamido)-N1-(5'-phosphoribosyl)acetamidine <=> Aminoimidazole ribotide. ATP + 2-(Formamido)-N1-(5'-phosphoribosyl)acetamidine <=> ADP + Orthophosphate + Aminoimidazole ribotide (R04208, EC 6.3.3.1). Catalysed by phosphoribosylformylglycinamidine cyclo-ligase: NH8B_0782.
6. Aminoimidazole ribotide <=> 5-Carboxyamino-1-(5-phospho-D-ribosyl)imidazole. ATP + Aminoimidazole ribotide + HCO3- <=> ADP + Orthophosphate + 5-Carboxyamino-1-(5-phospho-D-ribosyl)imidazole (R07404, EC 6.3.4.18). Catalysed by 5-(carboxyamino)imidazole ribonucleotide synthase: NH8B_0235.
7. 5-Carboxyamino-1-(5-phospho-D-ribosyl)imidazole <=> 1-(5-Phospho-D-ribosyl)-5-amino-4-imidazolecarboxylate (R07405, EC 5.4.99.18). Catalysed by 5-(carboxyamino)imidazole ribonucleotide mutase: NH8B_0234.
8. 1-(5-Phospho-D-ribosyl)-5-amino-4-imidazolecarboxylate <=> 1-(5'-Phosphoribosyl)-5-amino-4-(N-succinocarboxamide)-imidazole. ATP + 1-(5-Phospho-D-ribosyl)-5-amino-4-imidazolecarboxylate + L-Aspartate <=> ADP + Orthophosphate + 1-(5'-Phosphoribosyl)-5-amino-4-(N-succinocarboxamide)-imidazole (R04591, EC 6.3.2.6). Catalysed by phosphoribosylaminoimidazole-succinocarboxamide synthase: NH8B_0236.
9. 1-(5'-Phosphoribosyl)-5-amino-4-(N-succinocarboxamide)-imidazole <=> 1-(5'-Phosphoribosyl)-5-amino-4-imidazolecarboxamide. 1-(5'-Phosphoribosyl)-5-amino-4-(N-succinocarboxamide)-imidazole <=> Fumarate + 1-(5'-Phosphoribosyl)-5-amino-4-imidazolecarboxamide (R04559, EC 4.3.2.2). Catalysed by adenylosuccinate lyase: NH8B_3520.
10. 1-(5'-Phosphoribosyl)-5-amino-4-imidazolecarboxamide <=> 1-(5'-Phosphoribosyl)-5-formamido-4-imidazolecarboxamide. 10-Formyltetrahydrofolate + 1-(5'-Phosphoribosyl)-5-amino-4-imidazolecarboxamide <=> Tetrahydrofolate + 1-(5'-Phosphoribosyl)-5-formamido-4-imidazolecarboxamide (R04560, EC 2.1.2.3). Catalysed by phosphoribosylaminoimidazolecarboxamide formyltransferase / IMP cyclohydrolase: NH8B_3871.
11. 1-(5'-Phosphoribosyl)-5-formamido-4-imidazolecarboxamide <=> IMP. IMP + H2O <=> 1-(5'-Phosphoribosyl)-5-formamido-4-imidazolecarboxamide (R01127, EC 3.5.4.10). Catalysed by phosphoribosylaminoimidazolecarboxamide formyltransferase / IMP cyclohydrolase: NH8B_3871.

[Heme biosynthesis, plants and bacteria, glutamate => heme (module M00121, complete in this genome)]
1. L-Glutamate <=> L-Glutamyl-tRNA(Glu). tRNA(Glu) + L-Glutamate + ATP <=> L-Glutamyl-tRNA(Glu) + Diphosphate + AMP (R05578, EC 6.1.1.17). Catalysed by glutamyl-tRNA synthetase: NH8B_1161.
2. L-Glutamyl-tRNA(Glu) <=> (S)-4-Amino-5-oxopentanoate. L-Glutamyl-tRNA(Glu) + NADPH + H+ <=> (S)-4-Amino-5-oxopentanoate + tRNA(Glu) + NADP+ (R04109, EC 1.2.1.70). Catalysed by glutamyl-tRNA reductase: NH8B_0031.
3. (S)-4-Amino-5-oxopentanoate <=> 5-Aminolevulinate. 5-Aminolevulinate <=> (S)-4-Amino-5-oxopentanoate (R02272, EC 5.4.3.8). Catalysed by glutamate-1-semialdehyde 2,1-aminomutase: NH8B_2750, NH8B_4021.
4. 5-Aminolevulinate <=> Porphobilinogen. 2 5-Aminolevulinate <=> Porphobilinogen + 2 H2O (R00036, EC 4.2.1.24). Catalysed by porphobilinogen synthase: NH8B_0844.
5. Porphobilinogen <=> Hydroxymethylbilane. 4 Porphobilinogen + H2O <=> Hydroxymethylbilane + 4 Ammonia (R00084, EC 2.5.1.61). Catalysed by hydroxymethylbilane synthase: NH8B_0095.
6. Hydroxymethylbilane <=> Uroporphyrinogen III. Hydroxymethylbilane <=> Uroporphyrinogen III + H2O (R03165, EC 4.2.1.75). Catalysed by uroporphyrinogen-III synthase: NH8B_0096.
7. Uroporphyrinogen III <=> Coproporphyrinogen III. Uroporphyrinogen III <=> Coproporphyrinogen III + 4 CO2 (R03197, EC 4.1.1.37). Catalysed by uroporphyrinogen decarboxylase: NH8B_3401.
8. Coproporphyrinogen III <=> Protoporphyrinogen IX. Coproporphyrinogen III + Oxygen <=> Protoporphyrinogen IX + 2 CO2 + 2 H2O (R03220, EC 1.3.3.3). Catalysed by coproporphyrinogen III oxidase: copX (NH8B_3759). Alternatively: Coproporphyrinogen III + 2 S-Adenosyl-L-methionine <=> Protoporphyrinogen IX + 2 CO2 + 2 L-Methionine + 2 5'-Deoxyadenosine (R06895, EC 1.3.98.3). Catalysed by oxygen-independent coproporphyrinogen III oxidase: NH8B_0712.
9. Protoporphyrinogen IX <=> Protoporphyrin. Protoporphyrinogen IX + 3 Acceptor <=> Protoporphyrin + 3 Reduced acceptor (R12605, EC 1.3.99.-). Catalysed by protoporphyrinogen IX oxidase: NH8B_4023.
10. Protoporphyrin <=> Heme. Protoporphyrin + Fe2+ <=> Heme + 2 H+ (R00310, EC 4.98.1.1). Catalysed by protoporphyrin/coproporphyrin ferrochelatase: NH8B_2246.

[Glycolysis (Embden-Meyerhof pathway), glucose => pyruvate (module M00001, complete in this genome)]
1. alpha-D-Glucose <=> alpha-D-Glucose 6-phosphate. ATP + alpha-D-Glucose <=> ADP + alpha-D-Glucose 6-phosphate (R01786, EC 2.7.1.2). Catalysed by glucokinase: glk (NH8B_0117).
2. alpha-D-Glucose 6-phosphate <=> D-Fructose 6-phosphate (R13199, EC 5.3.1.9). Catalysed by glucose-6-phosphate isomerase: pgi (NH8B_0119), pgi (NH8B_1229), pgi (NH8B_2333).
3. D-Fructose 6-phosphate <=> D-Fructose 1,6-bisphosphate. ATP + D-Fructose 6-phosphate <=> ADP + D-Fructose 1,6-bisphosphate (R00756, EC 2.7.1.11). Catalysed by ATP-dependent phosphofructokinase / diphosphate-dependent phosphofructokinase: NH8B_1219.
4. D-Fructose 1,6-bisphosphate <=> Glycerone phosphate + D-Glyceraldehyde 3-phosphate (R01068, EC 4.1.2.13). Catalysed by fructose-bisphosphate aldolase, class II: fbaA (NH8B_3988).
5. Glycerone phosphate <=> D-Glyceraldehyde 3-phosphate. D-Glyceraldehyde 3-phosphate <=> Glycerone phosphate (R01015, EC 5.3.1.1). Catalysed by triosephosphate isomerase (TIM): NH8B_0612.
6. D-Glyceraldehyde 3-phosphate <=> 3-Phospho-D-glyceroyl phosphate. D-Glyceraldehyde 3-phosphate + Orthophosphate + NAD+ <=> 3-Phospho-D-glyceroyl phosphate + NADH + H+ (R01061, EC 1.2.1.12). Catalysed by glyceraldehyde 3-phosphate dehydrogenase (phosphorylating): gapA (NH8B_3985).
7. 3-Phospho-D-glyceroyl phosphate <=> 3-Phospho-D-glycerate. ATP + 3-Phospho-D-glycerate <=> ADP + 3-Phospho-D-glyceroyl phosphate (R01512, EC 2.7.2.3). Catalysed by phosphoglycerate kinase: NH8B_3986.
8. 3-Phospho-D-glycerate <=> 2-Phospho-D-glycerate. 2-Phospho-D-glycerate <=> 3-Phospho-D-glycerate (R01518, EC 5.4.2.11, 5.4.2.12). Catalysed by 2,3-bisphosphoglycerate-independent phosphoglycerate mutase: NH8B_3350; 2,3-bisphosphoglycerate-dependent phosphoglycerate mutase: NH8B_2442.
9. 2-Phospho-D-glycerate <=> Phosphoenolpyruvate. 2-Phospho-D-glycerate <=> Phosphoenolpyruvate + H2O (R00658, EC 4.2.1.11). Catalysed by enolase 1/2/3: NH8B_0931.
10. Phosphoenolpyruvate <=> Pyruvate. ATP + Pyruvate <=> ADP + Phosphoenolpyruvate (R00200, EC 2.7.1.40). Catalysed by pyruvate kinase: NH8B_0250, NH8B_1225.

[Lysine biosynthesis, succinyl-DAP pathway, aspartate => lysine (module M00016, complete in this genome)]
1. L-Aspartate <=> 4-Phospho-L-aspartate. ATP + L-Aspartate <=> ADP + 4-Phospho-L-aspartate (R00480, EC 2.7.2.4). Catalysed by aspartate kinase: NH8B_3369.
2. 4-Phospho-L-aspartate <=> L-Aspartate 4-semialdehyde. L-Aspartate 4-semialdehyde + Orthophosphate + NADP+ <=> 4-Phospho-L-aspartate + NADPH + H+ (R02291, EC 1.2.1.11). Catalysed by aspartate-semialdehyde dehydrogenase: NH8B_1494, NH8B_1495.
3. L-Aspartate 4-semialdehyde <=> (2S,4S)-4-Hydroxy-2,3,4,5-tetrahydrodipicolinate. L-Aspartate 4-semialdehyde + Pyruvate <=> (2S,4S)-4-Hydroxy-2,3,4,5-tetrahydrodipicolinate + H2O (R10147, EC 4.3.3.7). Catalysed by 4-hydroxy-tetrahydrodipicolinate synthase: NH8B_0812, NH8B_2474.
4. (2S,4S)-4-Hydroxy-2,3,4,5-tetrahydrodipicolinate <=> 2,3,4,5-Tetrahydrodipicolinate. 2,3,4,5-Tetrahydrodipicolinate + NAD+ + H2O <=> (2S,4S)-4-Hydroxy-2,3,4,5-tetrahydrodipicolinate + NADH + H+ (R04198, EC 1.17.1.8). Catalysed by 4-hydroxy-tetrahydrodipicolinate reductase: NH8B_2928. Alternatively: 2,3,4,5-Tetrahydrodipicolinate + NADP+ + H2O <=> (2S,4S)-4-Hydroxy-2,3,4,5-tetrahydrodipicolinate + NADPH + H+ (R04199, EC 1.17.1.8). Catalysed by 4-hydroxy-tetrahydrodipicolinate reductase: NH8B_2928.
5. 2,3,4,5-Tetrahydrodipicolinate <=> N-Succinyl-2-L-amino-6-oxoheptanedioate. Succinyl-CoA + 2,3,4,5-Tetrahydrodipicolinate + H2O <=> CoA + N-Succinyl-2-L-amino-6-oxoheptanedioate (R04365, EC 2.3.1.117). Catalysed by 2,3,4,5-tetrahydropyridine-2,6-dicarboxylate N-succinyltransferase: NH8B_3946.
6. N-Succinyl-2-L-amino-6-oxoheptanedioate <=> N-Succinyl-LL-2,6-diaminoheptanedioate. N-Succinyl-LL-2,6-diaminoheptanedioate + 2-Oxoglutarate <=> N-Succinyl-2-L-amino-6-oxoheptanedioate + L-Glutamate (R04475, EC 2.6.1.17). Catalysed by N-succinyldiaminopimelate aminotransferase: NH8B_3945.
7. N-Succinyl-LL-2,6-diaminoheptanedioate <=> LL-2,6-Diaminoheptanedioate. N-Succinyl-LL-2,6-diaminoheptanedioate + H2O <=> Succinate + LL-2,6-Diaminoheptanedioate (R02734, EC 3.5.1.18). Catalysed by succinyl-diaminopimelate desuccinylase: NH8B_2858.
8. LL-2,6-Diaminoheptanedioate <=> meso-2,6-Diaminoheptanedioate (R02735, EC 5.1.1.7). Catalysed by diaminopimelate epimerase: NH8B_2241.
9. meso-2,6-Diaminoheptanedioate <=> L-Lysine. meso-2,6-Diaminoheptanedioate <=> L-Lysine + CO2 (R00451, EC 4.1.1.20). Catalysed by diaminopimelate decarboxylase: NH8B_0756.

[Cobalamin biosynthesis, cobyrinate a,c-diamide => cobalamin (module M00122, complete in this genome)]
1. Cob(II)yrinate a,c diamide <=> Adenosyl cobyrinate a,c diamide. 2 ATP + 2 Cob(II)yrinate a,c diamide + [Reduced NADPH---hemoprotein reductase] <=> 2 Triphosphate + 2 Adenosyl cobyrinate a,c diamide + [Oxidized NADPH---hemoprotein reductase] (R12184, EC 2.5.1.17). Catalysed by cob(I)alamin adenosyltransferase: NH8B_1728; cob(I)alamin adenosyltransferase: NH8B_1830.
2. Adenosyl cobyrinate a,c diamide <=> Adenosyl cobyrinate hexaamide. Adenosyl cobyrinate a,c diamide + 4 L-Glutamine + 4 ATP + 4 H2O <=> Adenosyl cobyrinate hexaamide + 4 L-Glutamate + 4 Orthophosphate + 4 ADP (R05225, EC 6.3.5.10). Catalysed by adenosylcobyric acid synthase: cobQ (NH8B_1846).
3. Adenosyl cobyrinate hexaamide <=> Adenosyl cobinamide. ATP + Adenosyl cobyrinate hexaamide + (R)-1-Aminopropan-2-ol <=> ADP + Orthophosphate + Adenosyl cobinamide (R07302, EC 6.3.1.10). Catalysed by cobalamin biosynthesis protein CobC: cobC (NH8B_1844); adenosylcobinamide-phosphate synthase: cobD (NH8B_1845), cobD (NH8B_3374).
4. Adenosyl cobinamide <=> Adenosyl cobinamide phosphate. Adenosyl cobinamide + ATP <=> Adenosyl cobinamide phosphate + ADP (R05221, EC 2.7.1.156). Catalysed by adenosylcobinamide kinase / adenosylcobinamide-phosphate guanylyltransferase: NH8B_3915. Alternatively: Adenosyl cobinamide + GTP <=> Adenosyl cobinamide phosphate + GDP (R06558, EC 2.7.1.156). Catalysed by adenosylcobinamide kinase / adenosylcobinamide-phosphate guanylyltransferase: NH8B_3915.
Alternative to steps 3-4: Adenosyl cobyrinate hexaamide <=> Adenosyl cobinamide phosphate. Adenosyl cobyrinate hexaamide + D-1-Aminopropan-2-ol O-phosphate + ATP <=> Adenosyl cobinamide phosphate + ADP + Orthophosphate (R06529, EC 6.3.1.10). Catalysed by cobalamin biosynthesis protein CobC: cobC; adenosylcobinamide-phosphate synthase: cobD.
